One subsystem of Fischerella-sp-NIES-3754 (paromita98/RECONSTRUCTION-OF-GENOME-SCALE-METABOLIC-MODEL), a genome-scale metabolic model of an organism or community that the file does not name: 3 reactions and 1 gene.

1. ATP:sulfate adenylyltransferase, EC 2.7.7.4
   ATP + Sulfate ⇌ PPi + APS  (cytosol)
   Genes: NZ_AP017305_1_4922326_4921208

2. AMP,sulfite:glutathione-disulfide oxidoreductase (adenosine-5'-phosphosulfate-forming), EC 1.8.4.9
   2 GSH + APS → H+ + Oxidized glutathione + AMP + Sulfite  (cytosol)

3. ATP:selenate adenylyltransferase, EC 2.7.7.4
   ATP + Selenate → PPi + H+ + Adenylylselenate  (cytosol)
   Genes: NZ_AP017305_1_4922326_4921208

Subsystem: selenate reduction